Path2Models BMID000000141271: Reactions with no subsystem
Organism: Mycoplasma bovis (strain ATCC 25523 / PG45)
136 reactions and 77 genes.

1. MNXR63219_i
   H(+) + a 2(R)-hydroperoxy fatty acid ⇌ CO(2) + H2O + fatty aldehyde  (intracellular)

2. pyruvate:NAD+ 2-oxidoreductase (CoA-acetylating) (MNXR4132_i), EC 1.2.1.-, 1.2.1.51, 1.2.4.1, 1.8.1.4, 2.3.1.12
   CoA + pyruvate + NAD(+) ⇌ NADH(2-) + CO(2) + acetyl-CoA(4-)  (intracellular)
   Genes: MBOVPG45_RS00510 or MBOVPG45_RS00515 or lpdA or MBOVPG45_RS01625

3. MNXR61851_i, EC 2.3.1.9
   CoA + acetoacetyl-CoA ⇌ 2 acetyl-CoA(4-)  (intracellular)

4. acetyl-CoA:acetoin O-acetyltransferase (MNXR9077_i), EC 2.3.1.190
   H(+) + NADH(2-) + acetyl-CoA(4-) + acetaldehyde ⇌ CoA + acetoin + NAD(+)  (intracellular)

5. 2-Oxoglutarate dehydrogenase complex (MNXR595_i), EC 1.2.1.52, 1.2.4.2, 1.8.1.4, 2.3.1.61
   CoA + 2-oxoglutarate + NAD(+) ⇌ NADH(2-) + CO(2) + succinyl-CoA(5-)  (intracellular)
   Genes: lpdA

6. 2-oxoglutarate:[dihydrolipoyllysine-residue succinyltransferase]-lipoyllysine 2-oxidoreductase (decarboxylating, acceptor-succinylating) (MNXR48458_i), EC 1.2.4.2
   2 H(+) + 2-oxoglutarate + Enzyme N6-(lipoyl)lysine ⇌ CO(2) + [Dihydrolipoyllysine-residue succinyltransferase] S-succinyldihydrolipoyllysine  (intracellular)
   Genes: lpdA

7. R09094 (MNXR55423_i)
   H(+) + formate ⇌ CO(2) + H2  (intracellular)

8. MNXR22886_i, EC 4.1.1.72
   H(+) + 3-methyl-2-oxobutanoate ⇌ CO(2) + isobutyraldehyde  (intracellular)

9. MNXR22890_i, EC 1.1.1.1
   H(+) + NADH(2-) + isobutyraldehyde ⇌ isobutanol + NAD(+)  (intracellular)
   Genes: MetaCyc_GHDH_515_MONOMER or MetaCyc_GHDH_517_MONOMER

10. Dihydrolipoamide:NAD+ oxidoreductase (MNXR55548_i), EC 1.8.1.4
   H(+) + NADH(2-) + lipoamide ⇌ (R)-dihydrolipoamide + NAD(+)  (intracellular)
   Genes: MetaCyc_GHDH_108_MONOMER

11. NADH:acceptor oxidoreductase (MNXR56309_i), EC 1.6.99.3, 1.6.99.5
   H(+) + NADH(2-) + an oxidized electron acceptor ⇌ AH2 + NAD(+)  (intracellular)
   Genes: MetaCyc_GHDH_556_MONOMER

12. MNXR62255_i
   2 H(+) + ascorbate + an oxidized electron acceptor ⇌ AH2 + Ascorbate radical  (intracellular)

13. MNXR57496_i, EC 1.11.1.11
   H(+) + ascorbate + L-dehydroascorbate ⇌ 2 Ascorbate radical  (intracellular)

14. MNXR56782_i, EC 1.11.1.11
   2 H2O + 2 Ascorbate radical ⇌ 2 H(+) + 2 ascorbate + hydrogen peroxide  (intracellular)

15. MNXR22154_i, EC 1.11.1.11
   H(+) + 2 ascorbate + hydrogen peroxide ⇌ ascorbate + 2 H2O + L-dehydroascorbate  (intracellular)

16. MNXR22392_i
   H(+) + H2O + L-dehydroascorbate ⇌ dehydroascorbate (bicyclic form)  (intracellular)

17. MNXR22397_i
   3 H(+) + cyclic-2,3-O-oxalyl-L-threonate ⇌ dehydroascorbate (bicyclic form)  (intracellular)

18. MNXR22393_i
   3 H(+) + L-threonate + oxalate(2-) ⇌ hydrogen peroxide + dehydroascorbate (bicyclic form)  (intracellular)

19. MNXR22391_i
   H(+) + 2,3-diketogulonate ⇌ dehydroascorbate (bicyclic form)  (intracellular)

20. MNXR22908_i, EC 1.1.1.1
   H(+) + NADH(2-) + 2-methylbutanal ⇌ 2-methylbutan-1-ol + NAD(+)  (intracellular)
   Genes: MetaCyc_GHDH_515_MONOMER or MetaCyc_GHDH_517_MONOMER

21. MNXR21032_i, EC 1.1.1.1
   H(+) + NADH(2-) + (5-hydroxyindol-3-yl)acetaldehyde ⇌ NAD(+) + 5-hydroxytryptophol  (intracellular)
   Genes: MetaCyc_GHDH_515_MONOMER or MetaCyc_GHDH_517_MONOMER

22. MNXR22689_i, EC 1.1.1.1
   H(+) + NADH(2-) + 3-indoleglycolaldehyde ⇌ NAD(+) + indole-3-glycol  (intracellular)
   Genes: MetaCyc_GHDH_515_MONOMER or MetaCyc_GHDH_517_MONOMER

23. 3-Methylbutanol:NAD(P) oxidoreductase (MNXR16261_i), EC 1.1.1.1, 1.1.1.265
   H(+) + NADH(2-) + 3-methylbutanal ⇌ isoamylol + NAD(+)  (intracellular)
   Genes: MetaCyc_GHDH_515_MONOMER or MetaCyc_GHDH_517_MONOMER

24. RXN66-478
   phytol + NAD(+) ⇌ phytenal: C20H38O + NADH(2-) + H(+)  (intracellular)

25. MNXR22349_i
   NADH(2-) + H2O ⇌ (6R)-6beta-hydroxy-1,4,5,6-tetrahydronicotinamide adenine dinucleotide  (intracellular)

26. MNXR22348_i
   NADH(2-) + H2O ⇌ (6S)-6beta-hydroxy-1,4,5,6-tetrahydronicotinamide adenine dinucleotide  (intracellular)

27. Secondary_alcohol:NAD+ oxidoreductase (MNXR8926_i), EC 1.1.1.1, 1.1.1.-
   H(+) + NADH(2-) + ketone ⇌ a secondary alcohol + NAD(+)  (intracellular)
   Genes: MetaCyc_GHDH_515_MONOMER or MetaCyc_GHDH_517_MONOMER

28. MNXR22914_i, EC 1.1.1.1
   H(+) + NADH(2-) + 3-methylthiopropanal ⇌ 3-methylthiopropanol + NAD(+)  (intracellular)
   Genes: MetaCyc_GHDH_515_MONOMER or MetaCyc_GHDH_517_MONOMER

29. MNXR21100_i, EC 1.1.1.1
   H(+) + NADH(2-) + 3-methoxy-4-hydroxyphenylglycolaldehyde ⇌ 3-methoxy-4-hydroxyphenylglycol + NAD(+)  (intracellular)
   Genes: MetaCyc_GHDH_515_MONOMER or MetaCyc_GHDH_517_MONOMER

30. fluoroacetaldehyde:NAD+ oxidoreductase (MNXR8037_i), EC 1.2.1.69
   H2O + fluoroacetaldehyde + NAD(+) ⇌ 2 H(+) + NADH(2-) + fluoroacetate  (intracellular)

31. MNXR61473_i, EC 1.8.1.4
   H(+) + NADH(2-) + a [lipoyl-carrier protein] N6-lipoyl-L-lysine ⇌ a [lipoyl-carrier protein] N6-dihydrolipoyl-L-lysine + NAD(+)  (intracellular)
   Genes: MetaCyc_GHDH_108_MONOMER

32. MNXR61938_i, EC 6.5.1.2
   DNA + NAD(+) + (deoxynucleotides)(m) ⇌ AMP + beta-nicotinamide D-ribonucleotide + (deoxynucleotides)(m)  (intracellular)
   Genes: MetaCyc_GHDH_372_MONOMER

33. MNXR23378_i, EC 1.8.1.4
   H(+) + NADH(2-) + a [glycine-cleavage complex H protein] N6-lipoyl-L-lysine ⇌ a [glycine-cleavage complex H protein] N6-dihydrolipoyl-L-lysine + NAD(+)  (intracellular)

34. MNXR20390_i, EC 2.1.2.10
   a [glycine-cleavage complex H protein] N6-aminomethyldihydrolipoyl-L-lysine + (6S)-5,6,7,8-tetrahydrofolate ⇌ a [glycine-cleavage complex H protein] N6-dihydrolipoyl-L-lysine + NH4(+) + (6R)-5,10-methylenetetrahydrofolate  (intracellular)

35. MNXR24226_i
   H(+) + NH4(+) ⇌ NH4(+)  (intracellular)

36. R07641 (MNXR1067_i), EC 6.3.4.16, 6.3.5.5
   2 H(+) + carbamoyl phosphate(2-) + 2 ADP + phosphate ⇌ NH4(+) + 2 ATP + bicarbonate  (intracellular)

37. MNXR6776_i, EC 4.1.1.31
   oxaloacetate + phosphate ⇌ bicarbonate + phosphoenolpyruvate  (intracellular)

38. MNXR61613_i, EC 2.7.3.9
   pyruvate + 3'-phospho-L-histidine ⇌ a [protein]-L-histidine + phosphoenolpyruvate  (intracellular)
   Genes: MetaCyc_GHDH_728_MONOMER

39. MNXR62005_i, EC 2.7.1.69
   3'-phospho-L-histidine + alpha-lactose ⇌ lactose 6-phosphate + a [protein]-L-histidine  (intracellular)
   Genes: MetaCyc_GHDH_735_MONOMER

40. MNXR61950_i, EC 2.7.1.69
   H2O + a [protein]-L-histidine + D-fructofuranose 1-phosphate(2-) ⇌ keto-D-fructose + 3'-phospho-L-histidine  (intracellular)
   Genes: MetaCyc_GHDH_735_MONOMER

41. MNXR61610_i, EC 2.7.1.69
   sucrose + 3'-phospho-L-histidine ⇌ a [protein]-L-histidine + sugar phosphate  (intracellular)
   Genes: MetaCyc_GHDH_735_MONOMER

42. MNXR22918_i, EC 1.8.1.4
   H(+) + NADH(2-) + an [apo BCAA dehydrogenase E2 protein] N6-lipoyl-L-lysine ⇌ an [apo BCAA dehydrogenase E2 protein] N6-dihydrolipoyl-L-lysine + NAD(+)  (intracellular)

43. MNXR24110_i, EC 1.8.1.4
   H(+) + NADH(2-) + a [pyruvate dehydrogenase E2 protein] N6-lipoyl-L-lysine ⇌ a [pyruvate dehydrogenase E2 protein] N6-dihydrolipoyl-L-lysine + NAD(+)  (intracellular)

44. MNXR24111_i, EC 2.3.1.12
   CoA + a [pyruvate dehydrogenase E2 protein] N6-S-acetyldihydrolipoyl-L-lysine ⇌ a [pyruvate dehydrogenase E2 protein] N6-dihydrolipoyl-L-lysine + acetyl-CoA(4-)  (intracellular)

45. MNXR24112_i, EC 1.2.4.1
   H(+) + pyruvate + a [pyruvate dehydrogenase E2 protein] N6-lipoyl-L-lysine ⇌ CO(2) + a [pyruvate dehydrogenase E2 protein] N6-S-acetyldihydrolipoyl-L-lysine  (intracellular)
   Genes: MetaCyc_GHDH_104_MONOMER or MetaCyc_GHDH_105_MONOMER

46. MNXR62612_i
   Thiamine diphosphate + a [pyruvate dehydrogenase E2 protein] N6-S-acetyldihydrolipoyl-L-lysine ⇌ a [pyruvate dehydrogenase E2 protein] N6-lipoyl-L-lysine + 2-Hydroxyethyl-ThPP  (intracellular)
   Genes: MetaCyc_GHDH_104_MONOMER or MetaCyc_GHDH_105_MONOMER

47. MNXR20389_i, EC 1.4.4.2
   glycine + a [glycine-cleavage complex H protein] N6-lipoyl-L-lysine ⇌ a [glycine-cleavage complex H protein] N6-aminomethyldihydrolipoyl-L-lysine + CO(2)  (intracellular)

48. MNXR3069_i, EC 1.1.1.42
   D-threo-isocitrate(3-) + NADP(+) ⇌ CO(2) + 2-oxoglutarate + NADPH  (intracellular)

49. MNXR37313_i
   beta-D-glucose 1-phosphate(2-) ⇌ alpha-D-glucose 1-phosphate(2-)  (intracellular)

50. MNXR22398_i
   2,3-diketogulonate ⇌ 2-carboxy-L-xylonolactone  (intracellular)

51. MNXR22399_i
   H2O + 2-carboxy-L-xylonolactone ⇌ H(+) + 2-carboxy-L-threo-pentonate  (intracellular)

52. MNXR21031_i
   (5-hydroxyindol-3-yl)acetaldehyde + L-cysteine zwitterion ⇌ 5-hydroxyindole thiazolidine carboxylate + H2O  (intracellular)

53. MNXR24255_i
   beta-D-ribose ⇌ aldehydo-D-ribose  (intracellular)

54. MNXR20082_i, EC 3.2.2.7
   H2O + adenosine ⇌ adenine + aldehydo-D-ribose  (intracellular)

55. MNXR5507_i, EC 3.2.2.-
   H2O + cytidine ⇌ aldehydo-D-ribose + cytosine  (intracellular)

56. MNXR6175_i, EC 3.2.2.3
   H2O + uridine ⇌ uracil + aldehydo-D-ribose  (intracellular)

57. MNXR24172_i, EC 3.2.2.1
   H2O + guanosine ⇌ aldehydo-D-ribose + guanine  (intracellular)

58. MNXR24137_i, EC 3.2.2.27
   uracil + an AP(apurinic or apyrimidinic) site created by glycosylic bond cleavage ⇌ a DNA with uracil  (intracellular)
   Genes: MetaCyc_GHDH_77_MONOMER

59. MNXR21667_i, EC 2.4.2.1
   5'-chloro-5'-deoxyadenosine + phosphate ⇌ 5-chloro-5-deoxyribose 1-phosphate + adenine  (intracellular)
   Genes: MetaCyc_GHDH_303_MONOMER or MetaCyc_GHDH_510_MONOMER

60. MNXR21687_i, EC 2.4.2.1
   5'-deoxy-5'-fluoroadenosine + phosphate ⇌ 5-fluoro-5-deoxy-D-ribose-1-phosphate + adenine  (intracellular)
   Genes: MetaCyc_GHDH_303_MONOMER or MetaCyc_GHDH_510_MONOMER

61. MNXR21688_i, EC 5.3.1.-
   5-fluoro-5-deoxy-D-ribose-1-phosphate ⇌ 5-fluoro-5-deoxy-d-ribulose-1-phosphate  (intracellular)

62. MNXR21689_i
   fluoroacetaldehyde + glycerone phosphate ⇌ 5-fluoro-5-deoxy-d-ribulose-1-phosphate  (intracellular)

63. MNXR22400_i
   cyclic- 3,4-O-oxalyl-L-threonate ⇌ cyclic-2,3-O-oxalyl-L-threonate  (intracellular)

64. MNXR19648_i, EC 3.1.21.2
   an AP(apurinic or apyrimidinic) site created by glycosylic bond cleavage ⇌ AP site removed from DNA  (intracellular)
   Genes: MetaCyc_GHDH_318_MONOMER

65. MNXR61744_i, EC 3.4.11.18
   H2O + a protein with N-terminal methionine ⇌ L-methionine zwitterion + a peptide  (intracellular)
   Genes: MetaCyc_GHDH_290_MONOMER

66. S-adenosyl-L-methionine:fluoride adenosyltransferase (MNXR8095_i), EC 2.5.1.63
   5'-deoxy-5'-fluoroadenosine + L-methionine zwitterion ⇌ S-adenosyl-L-methionine + fluoride  (intracellular)

67. MNXR57541_i, EC 2.1.1.221
   H(+) + S-adenosyl-L-homocysteine + N1-methylguanine9 in tRNA ⇌ guanine9 in tRNA + S-adenosyl-L-methionine  (intracellular)
   Genes: MetaCyc_GHDH_724_MONOMER

68. MNXR57540_i, EC 2.1.1.228
   H(+) + S-adenosyl-L-homocysteine + N1-methylguanine37 in tRNA ⇌ guanine37 in tRNA + S-adenosyl-L-methionine  (intracellular)
   Genes: MetaCyc_GHDH_724_MONOMER

69. MNXR24845_i, EC 2.1.1.33
   S-adenosyl-L-homocysteine + N7-methylguanine46 in tRNA ⇌ guanine46 in tRNA + S-adenosyl-L-methionine  (intracellular)
   Genes: MetaCyc_GHDH_774_MONOMER

70. R02961 (MNXR19359_i), EC 2.1.1.72
   H(+) + DNA-6-Methyl-Amino-Purines + S-adenosyl-L-homocysteine ⇌ DNA-Adenines + S-adenosyl-L-methionine  (intracellular)
   Genes: MetaCyc_GHDH_562_MONOMER or MetaCyc_GHDH_722_MONOMER or MetaCyc_GHDH_765_MONOMER

71. S-adenosyl-L-methionine:tRNA 5-methylaminomethyl-2-thiouridine methyltransferase (MNXR59168_i), EC 2.1.1.61
   H(+) + S-adenosyl-L-homocysteine + tRNA containing 5-methylaminomethyl-2-thiouridylate ⇌ S-adenosyl-L-methionine + a tRNA containing 5-aminomethyl-2-thiouridine  (intracellular)
   Genes: MetaCyc_GHDH_509_MONOMER

72. MNXR63596_i, EC 1.8.4.11
   thioredoxin + a protein-L-methionine-(S)-S-oxide ⇌ thioredoxin disulfide + H2O + L-methionine zwitterion  (intracellular)
   Genes: MetaCyc_GHDH_404_MONOMER

73. MNXR64198_i
   thioredoxin ⇌ thioredoxin disulfide + 2 e(-)  (intracellular)

74. MNXR61739_i, EC 3.4.11.1, 3.4.11.14, 3.4.11.16, 3.4.11.9, 3.4.16.5, 3.4.17.1, 3.4.17.18, 3.4.17.19
   H2O + a peptide ⇌ an L-amino acid + a peptide  (intracellular)
   Genes: MetaCyc_GHDH_127_MONOMER or MetaCyc_GHDH_217_MONOMER or MetaCyc_GHDH_801_MONOMER

75. MNXR61747_i, EC 3.4.11.5
   L-proline + a peptide ⇌ a L-prolyl peptide + H2O  (intracellular)
   Genes: MetaCyc_GHDH_80_MONOMER

76. MNXR61742_i, EC 3.4.11.15, 3.4.11.20, 3.4.11.21, 3.4.11.3, 3.4.11.6, 3.4.18.1, 3.4.21.-, 3.4.21.1, 3.4.21.10, 3.4.21.100, 3.4.21.102, 3.4.21.103, 3.4.21.106, 3.4.21.107, 3.4.21.108, 3.4.21.109, 3.4.21.112, 3.4.21.117, 3.4.21.118, 3.4.21.12, 3.4.21.19, 3.4.21.2, 3.4.21.20, 3.4.21.25, 3.4.21.26, 3.4.21.3, 3.4.21.34, 3.4.21.35, 3.4.21.36, 3.4.21.37, 3.4.21.39, 3.4.21.4, 3.4.21.48, 3.4.21.49, 3.4.21.50, 3.4.21.53, 3.4.21.57, 3.4.21.59, 3.4.21.61, 3.4.21.62, 3.4.21.63, 3.4.21.64, 3.4.21.65, 3.4.21.66, 3.4.21.67, 3.4.21.70, 3.4.21.71, 3.4.21.76, 3.4.21.78, 3.4.21.79, 3.4.21.80, 3.4.21.81, 3.4.21.82, 3.4.21.90, 3.4.21.91, 3.4.21.92, 3.4.21.93, 3.4.21.94, 3.4.21.96, 3.4.21.97, 3.4.21.99, 3.4.22.1, 3.4.22.10, 3.4.22.15, 3.4.22.16, 3.4.22.2, 3.4.22.25, 3.4.22.27, 3.4.22.3, 3.4.22.30, 3.4.22.31, 3.4.22.32, 3.4.22.33, 3.4.22.34, 3.4.22.35, 3.4.22.37, 3.4.22.38, 3.4.22.39, 3.4.22.41, 3.4.22.42, 3.4.22.43, 3.4.22.44, 3.4.22.46, 3.4.22.47, 3.4.22.48, 3.4.22.50, 3.4.22.51, 3.4.22.52, 3.4.22.6, 3.4.22.67, 3.4.22.7, 3.4.22.8, 3.4.23.1, 3.4.23.12, 3.4.23.16, 3.4.23.18, 3.4.23.19, 3.4.23.2, 3.4.23.20, 3.4.23.21, 3.4.23.22, 3.4.23.23, 3.4.23.24, 3.4.23.25, 3.4.23.26, 3.4.23.28, 3.4.23.29, 3.4.23.3, 3.4.23.30, 3.4.23.31, 3.4.23.32, 3.4.23.34, 3.4.23.40, 3.4.23.41, 3.4.23.42, 3.4.23.44, 3.4.23.47, 3.4.23.49, 3.4.23.5, 3.4.24.1, 3.4.24.11, 3.4.24.12, 3.4.24.15, 3.4.24.17, 3.4.24.18, 3.4.24.20, 3.4.24.21, 3.4.24.22, 3.4.24.23, 3.4.24.24, 3.4.24.25, 3.4.24.26, 3.4.24.27, 3.4.24.28, 3.4.24.29, 3.4.24.30, 3.4.24.31, 3.4.24.33, 3.4.24.34, 3.4.24.35, 3.4.24.36, 3.4.24.37, 3.4.24.38, 3.4.24.39, 3.4.24.40, 3.4.24.41, 3.4.24.42, 3.4.24.43, 3.4.24.44, 3.4.24.45, 3.4.24.46, 3.4.24.47, 3.4.24.48, 3.4.24.49, 3.4.24.50, 3.4.24.51, 3.4.24.52, 3.4.24.53, 3.4.24.54, 3.4.24.6, 3.4.24.60, 3.4.24.61, 3.4.24.62, 3.4.24.63, 3.4.24.65, 3.4.24.66, 3.4.24.67, 3.4.24.69, 3.4.24.72, 3.4.24.73, 3.4.24.74, 3.4.24.78, 3.4.24.81, 3.4.24.83, 3.4.24.85, 3.4.25.1, 5.3.4.1
   protein polypeptide chain ⇌ a peptide  (intracellular)
   Genes: MetaCyc_GHDH_459_MONOMER or MetaCyc_GHDH_454_MONOMER

77. MNXR49336_i, EC 5.2.1.8
   peptidylproline (ω = 180) ⇌ peptidylproline (ω = 0)  (intracellular)
   Genes: MetaCyc_GHDH_171_MONOMER

78. AMINOPARATHION-PHOSPHATASE-RXN
   amino-parathion: C10H16NO3PS + H2O ⇌ H(+) + diethylthiophosphate + 4-aminophenol  (intracellular)
   Genes: MetaCyc_GHDH_737_MONOMER

79. R03979 (MNXR15511_i), EC 3.1.8.1
   H2O + aryl dialkyl phosphate ⇌ phenol + dialkyl phosphate  (intracellular)
   Genes: MetaCyc_GHDH_737_MONOMER

80. MNXR23433_i, EC 3.1.8.1
   H2O + parathion-methyl ⇌ 2 H(+) + dimethylthiophosphate + 4-nitrophenolate  (intracellular)
   Genes: MetaCyc_GHDH_737_MONOMER

81. RXN0-7023
   RNase R degradation substrate RNA: + H2O ⇌ a nucleoside monophosphate + a diribonucleotide:  (intracellular)
   Genes: MetaCyc_GHDH_634_MONOMER

82. MNXR37948_i, EC 3.1.11.-
   DNA ⇌ a nucleoside monophosphate  (intracellular)
   Genes: MetaCyc_GHDH_83_MONOMER

83. MNXR38001_i, EC 3.1.13.5
   a tRNA precursor with a 5' extension and a short 3' extension ⇌ a tRNA precursor with a 5' extension + a nucleoside monophosphate  (intracellular)

84. MNXR24308_i, EC 3.1.26.5
   a tRNA precursor with a 5' extension ⇌ a single-stranded RNA + an uncharged tRNA  (intracellular)
   Genes: MetaCyc_GHDH_66_MONOMER

85. MNXR19665_i, EC 3.1.26.5
   a tRNA precursor with a 5' extension and a short 3' extension ⇌ a single-stranded RNA + a tRNA precursor with a short 3' extension  (intracellular)
   Genes: MetaCyc_GHDH_66_MONOMER

86. MNXR19663_i, EC 3.1.26.3
   RNase III mRNA processing substrate ⇌ RNase III processing product mRNA + 2 a single-stranded RNA  (intracellular)
   Genes: MetaCyc_GHDH_522_MONOMER

87. MNXR38002_i, EC 3.1.13.5
   a tRNA precursor with a short 3' extension ⇌ an uncharged tRNA + a nucleoside monophosphate  (intracellular)

88. MNXR38000_i, EC 2.7.7.56
   ribonucleoside diphosphate + an uncharged tRNA ⇌ a tRNA precursor with a short 3' extension + phosphate  (intracellular)

89. MNXR37944_i, EC 3.1.13.1
   a tRNA precursor with a 5' extension and a long 3' trailer ⇌ a tRNA precursor with a 5' extension + a nucleoside monophosphate  (intracellular)
   Genes: MetaCyc_GHDH_634_MONOMER

90. MNXR37999_i, EC 2.7.7.56
   ribonucleoside diphosphate + a tRNA precursor with a 5' extension ⇌ a tRNA precursor with a 5' extension and a short 3' extension + phosphate  (intracellular)

91. MNXR24313_i, EC 3.1.26.12
   a polycistronic tRNA precursor ⇌ a tRNA precursor with a 5' extension and a short 3' extension + a polycistronic tRNA precursor  (intracellular)

92. MNXR37998_i, EC 3.1.13.1
   a tRNA precursor with a 5' extension and a long 3' trailer ⇌ a tRNA precursor with a 5' extension and a short 3' extension + a nucleoside monophosphate  (intracellular)

93. MNXR61655_i, EC 3.1.26.4
   H2O + a RNA-DNA hybrid ⇌ DNA + a nucleoside monophosphate  (intracellular)
   Genes: MetaCyc_GHDH_663_MONOMER or MetaCyc_GHDH_769_MONOMER

94. MNXR61646_i, EC 3.1.21.4, 3.1.21.5
   H2O + DNA ⇌ a double stranded DNA with 5'-terminal phosphate  (intracellular)
   Genes: MetaCyc_GHDH_367_MONOMER

95. MNXR36856_i, EC 3.1.21.3
   ATP + DNA ⇌ ADP + a double stranded DNA with 5'-terminal phosphate + phosphate  (intracellular)
   Genes: MetaCyc_GHDH_240_MONOMER

96. Deoxynucleoside triphosphate:DNA deoxynucleotidyltransferase (MNXR59141_i), EC 2.7.7.31, 2.7.7.49, 2.7.7.7
   2'-deoxyribonucleoside triphosphate + DNA ⇌ diphosphate(3-) + DNA  (intracellular)
   Genes: MetaCyc_GHDH_83_MONOMER or MetaCyc_GHDH_2_MONOMER or MetaCyc_GHDH_72_MONOMER or MetaCyc_GHDH_365_MONOMER or MetaCyc_GHDH_686_MONOMER or MetaCyc_GHDH_784_MONOMER

97. MNXR36914_i, EC 3.2.2.23
   DNA + 2,6-diamino-5-formamido-4-hydroxypyrimidine ⇌ a DNA containing ring-opened 7-methylguanine + H2O  (intracellular)
   Genes: MetaCyc_GHDH_406_MONOMER

98. MNXR63196_i, EC 6.3.4.19
   2 H(+) + diphosphate(3-) + AMP + a [tRNAIle2]-2-lysidine34 ⇌ a [tRNAIle2]-cytidine34 + ATP + L-lysinium(1+)  (intracellular)
   Genes: MetaCyc_GHDH_866_MONOMER

99. MNXR63932_i, EC 2.7.7.41
   H(+) + a 1,2-diacylglycerol-3-phosphate + CTP(3-) ⇌ diphosphate(3-) + a CDP-2,3,4-saturated-diacylglycerol  (intracellular)
   Genes: MetaCyc_GHDH_793_MONOMER

100. MNXR14612_i, EC 2.7.7.48, 2.7.7.6
   diphosphate(3-) + RNA ⇌ RNA + ribonucleoside triphosphate  (intracellular)
   Genes: MetaCyc_GHDH_294_MONOMER or MetaCyc_GHDH_710_MONOMER or MetaCyc_GHDH_711_MONOMER

101. diphosphate phosphohydrolase (MNXR4373_i), EC 3.6.1.1
   H(+) + 2 phosphate ⇌ diphosphate(3-) + H2O  (intracellular)
   Genes: MetaCyc_GHDH_649_MONOMER

102. MNXR24306_i, EC 3.1.26.12
   a polycistronic tRNA precursor ⇌ a polycistronic tRNA precursor + a tRNA precursor with a 5' extension and a long 3' trailer  (intracellular)

103. MNXR63871_i
   ADP + single-stranded DNA + phosphate ⇌ a supercoiled duplex DNA + ATP  (intracellular)
   Genes: MetaCyc_GHDH_389_MONOMER or MetaCyc_GHDH_581_MONOMER

104. MNXR63873_i, EC 2.7.7.-
   single-stranded DNA ⇌ a short RNA Segment  (intracellular)
   Genes: MetaCyc_GHDH_553_MONOMER

105. MNXR2316_i, EC 6.3.3.2
   (6R)-5,10-methenyltetrahydrofolate + ADP + phosphate ⇌ (6S)-5-formyltetrahydrofolate(2-) + ATP  (intracellular)
   Genes: MetaCyc_GHDH_234_MONOMER

106. MNXR36219_i, EC 2.7.1.145
   2'-deoxynucleoside 5'-phosphate (0) + ADP ⇌ ATP + deoxyribonucleoside  (intracellular)
   Genes: MetaCyc_GHDH_22_MONOMER or MetaCyc_GHDH_23_MONOMER

107. Alkanal,reduced-FMN:oxygen oxidoreductase (1-hydroxylating, luminescing) (MNXR59497_i), EC 1.14.14.3
   2 H(+) + H2O + hnu + flavin mononucleotide + fatty acid anion ⇌ FMNH2 + aldehyde + dioxygen  (intracellular)
   Genes: MetaCyc_GHDH_13_MONOMER

108. MNXR61873_i, EC 3.1.1.29
   H2O + N-substituted aminoacyl-tRNA ⇌ an N-substituted amino acid + polynucleotide  (intracellular)
   Genes: MetaCyc_GHDH_867_MONOMER

109. MNXR62606_i, EC 3.1.1.29
   H2O + Asn-tRNA(Asn) ⇌ 2 H(+) + L-asparagine zwitterion + tRNA(Asn)  (intracellular)
   Genes: MetaCyc_GHDH_867_MONOMER

110. MNXR61838_i, EC 5.99.1.3
   ATP + double-stranded DNA ⇌ a negatively supercoiled DNA + ADP + phosphate  (intracellular)
   Genes: MetaCyc_GHDH_245_MONOMER or MetaCyc_GHDH_853_MONOMER

111. MNXR20040_i, EC 5.99.1.2
   a negatively supercoiled DNA ⇌ a relaxed DNA  (intracellular)
   Genes: MetaCyc_GHDH_666_MONOMER or MetaCyc_GHDH_667_MONOMER or MetaCyc_GHDH_543_MONOMER

112. MNXR5632_i, EC 1.1.1.-, 1.1.1.42
   H(+) + oxalatosuccinate(3-) + NADPH ⇌ D-threo-isocitrate(3-) + NADP(+)  (intracellular)

113. MNXR444_i, EC 4.2.1.3
   H2O + cis-aconitate(3-) ⇌ D-threo-isocitrate(3-)  (intracellular)

114. MNXR61623_i, EC 2.8.3.9
   acetoacetate + butanoyl-CoA ⇌ butyrate + acetoacetyl-CoA  (intracellular)

115. MNXR62026_i, EC 2.1.2.9
   (6S)-5,6,7,8-tetrahydrofolate + N-formylmethionyl-tRNA(fMet) ⇌ 10-formyltetrahydrofolate(2-) + L-methionyl-tRNA(fMet)  (intracellular)
   Genes: MetaCyc_GHDH_726_MONOMER

116. Formyl-L-methionyl peptide amidohydrolase (MNXR7342_i), EC 3.5.1.88
   H2O + formyl-L-methionyl peptide ⇌ H(+) + formate + methionyl peptide  (intracellular)
   Genes: MetaCyc_GHDH_669_MONOMER

117. fluoroacetaldehyde:L-threonine aldehydetransferase (MNXR8202_i), EC 2.2.1.8
   4-fluoro-L-threonine zwitterion + acetaldehyde ⇌ L-threonine zwitterion + fluoroacetaldehyde  (intracellular)
   Genes: MetaCyc_GHDH_79_MONOMER

118. MNXR37677_i, EC 2.4.2.1
   purine ribonucleoside + arsenate(2-) ⇌ ribose-1-arsenate + purine nucleobase  (intracellular)
   Genes: MetaCyc_GHDH_303_MONOMER or MetaCyc_GHDH_510_MONOMER

119. RXN-14029
   a purine 2'-deoxyribonucleoside: + phosphate ⇌ purine nucleobase + 2-deoxy-alpha-D-ribose 1-phosphate(2-)  (intracellular)
   Genes: MetaCyc_GHDH_303_MONOMER or MetaCyc_GHDH_510_MONOMER

120. MNXR37237_i, EC 2.4.2.1
   purine ribonucleoside + phosphate ⇌ alpha-D-ribose 1-phosphate(2-) + purine nucleobase  (intracellular)
   Genes: MetaCyc_GHDH_303_MONOMER or MetaCyc_GHDH_510_MONOMER

121. MNXR24139_i, EC 3.2.2.23
   an AP(apurinic or apyrimidinic) site created by glycosylic bond cleavage ⇌ a damaged DNA (purine or pyrimidine)  (intracellular)
   Genes: MetaCyc_GHDH_406_MONOMER

122. MNXR38007_i, EC 2.3.1.51
   1-palmitoyl-sn-glycerol 3-phosphate + a palmitoyl-[acp] ⇌ dipalmitoyl phosphatidate + holo-[acyl-carrier protein]  (intracellular)

123. acyl-ACP:1-acyl-sn-glycerol-3-phosphate 2-O-acyltransferase (MNXR61131_i), EC 2.3.1.51
   a 1,2-diacylglycerol-3-phosphate + holo-[acyl-carrier protein] ⇌ 1-acyl-sn-glycerol 3-phosphate + acyl-[acyl-carrier protein]  (intracellular)
   Genes: MetaCyc_GHDH_834_MONOMER

124. MNXR37894_i, EC 2.3.1.-
   1-acyl-sn-glycerol 3-phosphate + phosphate ⇌ acyl monophosphate + sn-glycerol 3-phosphate(2-)  (intracellular)
   Genes: MetaCyc_GHDH_453_MONOMER

125. MNXR63780_i
   phosphate + acyl-[acyl-carrier protein] ⇌ acyl monophosphate + holo-[acyl-carrier protein]  (intracellular)

126. MNXR63931_i, EC 2.3.1.51
   a 1,2-diacylglycerol-3-phosphate + holo-[acyl-carrier protein] ⇌ 1-acyl-sn-glycerol 3-phosphate + a 2,3,4-saturated fatty acyl-[acp]  (intracellular)

127. MNXR63856_i
   sn-glycerol 1-phosphate(2-) + a diacylglycerol prolipoprotein ⇌ a prolipoprotein + sn-glycerol 3-phosphate(2-)  (intracellular)
   Genes: MetaCyc_GHDH_101_MONOMER

128. MNXR61799_i, EC 3.4.23.36
   a prolipoprotein + H2O ⇌ a cleaved lipoprotein signal peptide + lipoprotein  (intracellular)
   Genes: MetaCyc_GHDH_604_MONOMER

129. MNXR63900_i, EC 1.1.5.3
   L-glutamine residue + sn-glycerol 3-phosphate(2-) ⇌ an ubiquinol + glycerone phosphate  (intracellular)

130. MNXR63948_i, EC 1.3.5.2, 1.3.99.11
   (S)-dihydroorotate + L-glutamine residue ⇌ an ubiquinol + orotate  (intracellular)

131. MNXR63595_i, EC 2.7.7.63
   AMP + a [lipoyl-carrier protein] N6-lipoyl-L-lysine ⇌ lipoyl-AMP(1-) + lipoylprotein  (intracellular)
   Genes: MetaCyc_GHDH_9_MONOMER or MetaCyc_GHDH_10_MONOMER or MetaCyc_GHDH_68_MONOMER

132. MNXR63987_i, EC 1.17.4.-
   H2O + dADP + an oxidized NrdH glutaredoxin-like protein ⇌ ADP + a reduced NrdH glutaredoxin-like protein  (intracellular)

133. MNXR24365_i
   H2O + dATP + an oxidized flavodoxin ⇌ ATP + a reduced flavodoxin  (intracellular)

134. ATP:protein phosphotransferase (MNXR59119_i), EC 2.7.1.13, 2.7.11.1, 2.7.11.10, 2.7.11.11, 2.7.11.12, 2.7.11.13, 2.7.11.17, 2.7.11.21, 2.7.11.22, 2.7.11.24, 2.7.11.25, 2.7.11.30, 2.7.11.8, 2.7.11.9, 2.7.12.1, 2.7.12.2
   ATP + protein polypeptide chain ⇌ a phosphoprotein + ADP  (intracellular)
   Genes: MetaCyc_GHDH_629_MONOMER

135. MNXR52112_i, EC 1.3.5.4
   succinate(2-) + a menaquinone ⇌ a menaquinol + fumarate(2-)  (intracellular)

136. BIOMASS_REACTION
   glycine + L-tyrosine zwitterion + L-aspartate(1-) + L-lysinium(1+) + L-threonine zwitterion + L-isoleucine zwitterion + L-leucine zwitterion + L-valine zwitterion + L-argininium(1+) + L-asparagine zwitterion + glutamate(1-) + L-glutamine zwitterion + L-proline + L-histidine zwitterion + L-alanine zwitterion + L-serine + L-cysteine zwitterion + L-methionine zwitterion + L-phenylalanine + L-tryptophan zwitterion + AMP + GMP(3-) + CMP + UMP(2-) + dAMP + dGMP(2-) + dCMP(2-) + dTMP + glycogen + ATP → ADP + phosphate + biomass  (biomass)

Genes: MBOVPG45_RS00510, MBOVPG45_RS00515, lpdA, MBOVPG45_RS01625, MetaCyc_GHDH_318_MONOMER, MetaCyc_GHDH_290_MONOMER, MetaCyc_GHDH_171_MONOMER, MetaCyc_GHDH_127_MONOMER, MetaCyc_GHDH_217_MONOMER, MetaCyc_GHDH_801_MONOMER, MetaCyc_GHDH_108_MONOMER, MetaCyc_GHDH_104_MONOMER, MetaCyc_GHDH_105_MONOMER, MetaCyc_GHDH_80_MONOMER, MetaCyc_GHDH_66_MONOMER, MetaCyc_GHDH_866_MONOMER, MetaCyc_GHDH_737_MONOMER, MetaCyc_GHDH_724_MONOMER, MetaCyc_GHDH_634_MONOMER, MetaCyc_GHDH_389_MONOMER, MetaCyc_GHDH_581_MONOMER, MetaCyc_GHDH_553_MONOMER, MetaCyc_GHDH_459_MONOMER, MetaCyc_GHDH_454_MONOMER, MetaCyc_GHDH_453_MONOMER, MetaCyc_GHDH_367_MONOMER, MetaCyc_GHDH_240_MONOMER, MetaCyc_GHDH_234_MONOMER, MetaCyc_GHDH_83_MONOMER, MetaCyc_GHDH_77_MONOMER, MetaCyc_GHDH_22_MONOMER, MetaCyc_GHDH_23_MONOMER, MetaCyc_GHDH_13_MONOMER, MetaCyc_GHDH_867_MONOMER, MetaCyc_GHDH_245_MONOMER, MetaCyc_GHDH_853_MONOMER, MetaCyc_GHDH_793_MONOMER, MetaCyc_GHDH_2_MONOMER, MetaCyc_GHDH_72_MONOMER, MetaCyc_GHDH_365_MONOMER, MetaCyc_GHDH_686_MONOMER, MetaCyc_GHDH_784_MONOMER, MetaCyc_GHDH_774_MONOMER, MetaCyc_GHDH_663_MONOMER, MetaCyc_GHDH_769_MONOMER, MetaCyc_GHDH_562_MONOMER, MetaCyc_GHDH_722_MONOMER, MetaCyc_GHDH_765_MONOMER, MetaCyc_GHDH_726_MONOMER, MetaCyc_GHDH_294_MONOMER, MetaCyc_GHDH_710_MONOMER, MetaCyc_GHDH_711_MONOMER, MetaCyc_GHDH_669_MONOMER, MetaCyc_GHDH_649_MONOMER, MetaCyc_GHDH_604_MONOMER, MetaCyc_GHDH_556_MONOMER, MetaCyc_GHDH_666_MONOMER, MetaCyc_GHDH_667_MONOMER, MetaCyc_GHDH_543_MONOMER, MetaCyc_GHDH_522_MONOMER, MetaCyc_GHDH_515_MONOMER, MetaCyc_GHDH_517_MONOMER, MetaCyc_GHDH_79_MONOMER, MetaCyc_GHDH_303_MONOMER, MetaCyc_GHDH_510_MONOMER, MetaCyc_GHDH_509_MONOMER, MetaCyc_GHDH_406_MONOMER, MetaCyc_GHDH_372_MONOMER, MetaCyc_GHDH_834_MONOMER, MetaCyc_GHDH_101_MONOMER, MetaCyc_GHDH_9_MONOMER, MetaCyc_GHDH_10_MONOMER, MetaCyc_GHDH_68_MONOMER, MetaCyc_GHDH_735_MONOMER, MetaCyc_GHDH_728_MONOMER, MetaCyc_GHDH_629_MONOMER, MetaCyc_GHDH_404_MONOMER